Pathway: Folate transport and metabolism - Vibrio parahaemolyticus O1:K33 CDC_K4557
KEGG pathway vpk04981
Organism: Vibrio parahaemolyticus O1:K33 CDC_K4557 (Prokaryotes > Bacteria > other Gammaproteobacteria > Vibrio)
Genes are placed on KEGG's reference pathway by orthology. The organism may not use every step.
Only part of this genome's gene assignments is listed here.
Class: Organismal Systems > Digestive system

[Genes]
- M636_20095: diacylglycerol kinase [K00287; EC 1.5.1.3]
- metH (M636_08220): B12-dependent methionine synthase [K00548; EC 2.1.1.13]
- M636_19210: thymidylate synthase [K00560; EC 2.1.1.45]
- M636_03465: serine hydroxymethyltransferase [K00600; EC 2.1.2.1]
- glyA (M636_18265): serine hydroxymethyltransferase [K00600; EC 2.1.2.1]
- M636_08975: 5-formyltetrahydrofolate cyclo-ligase [K01934; EC 6.3.3.2]
